One subsystem of v4.1.2 (Halion1/dFBA-Y.lipo), a genome-scale metabolic model of Yarrowia lipolytica: 10 reactions and 11 genes.

1. 2-hexaprenyl-6-methoxyphenol monooxygenase, EC 1.14.13.-, 2.1.1.114, 2.1.1.201, 2.1.1.64, 2.7.-.-
   2-hexaprenyl-6-methoxyphenol + oxygen → 2-hexaprenyl-6-methoxy-1,4-benzoquinone + H2O  (mitochondrion)
   Genes: YALI0F27247g and YALI0B15664g and YALI0A09042g and YALI0F27313g and YALI0C18205g and YALI0B15884g and YALI0E15224g
   Evidence: PMID 15792955
   KEGG R04982
   Note: Reaction included due to orthology and bidirectional BLAST with S. cerevisiae gene, added by getModelFromHomology, manual curated grRules

2. 2-hexaprenyl-6-methoxy-1,4-benzoquinone methyltransferase, EC 1.14.13.-, 2.1.1.114, 2.1.1.201, 2.1.1.64, 2.7.-.-
   2-hexaprenyl-6-methoxy-1,4-benzoquinone + S-adenosyl-L-methionine → 2-hexaprenyl-6-methoxy-3-methyl-1,4-benzoquinone + H+ + S-adenosyl-L-homocysteine  (mitochondrion)
   Genes: YALI0F27247g and YALI0B15664g and YALI0A09042g and YALI0F27313g and YALI0C18205g and YALI0B15884g and YALI0E15224g
   Evidence: PMID 15792955
   KEGG R04983
   Note: Reaction included due to orthology and bidirectional BLAST with S. cerevisiae gene, added by getModelFromHomology, manual curated grRules

3. quinone oxidoreductase, EC 1.14.13.-, 2.1.1.114, 2.1.1.201, 2.1.1.64, 2.7.-.-
   2-hexaprenyl-6-methoxy-3-methyl-1,4-benzoquinone + H+ + NADH + oxygen → 2-hexaprenyl-5-hydroxy-6-methoxy-3-methyl-1,4-benzoquinone + H2O + NAD  (mitochondrion)
   Genes: YALI0F27247g and YALI0B15664g and YALI0A09042g and YALI0F27313g and YALI0C18205g and YALI0B15884g and YALI0E15224g
   Note: Reaction included due to orthology and bidirectional BLAST with S. cerevisiae gene, added by getModelFromHomology, manual curated grRules

4. hexaprenyldihydroxybenzoate methyltransferase, EC 1.14.13.-, 2.1.1.114, 2.1.1.201, 2.1.1.64, 2.7.-.-
   2-hexaprenyl-5-hydroxy-6-methoxy-3-methyl-1,4-benzoquinone + H+ + S-adenosyl-L-methionine → S-adenosyl-L-homocysteine + ubiquinol-6  (mitochondrion)
   Genes: YALI0F27247g and YALI0B15664g and YALI0A09042g and YALI0F27313g and YALI0C18205g and YALI0B15884g and YALI0E15224g
   Note: Reaction included due to orthology and bidirectional BLAST with S. cerevisiae gene, added by getModelFromHomology, manual curated grRules

5. hydroxybenzoate octaprenyltransferase, EC 2.5.1.39
   4-hydroxybenzoate + hexaprenyl diphosphate → 3-hexaprenyl-4-hydroxybenzoic acid + diphosphate  (mitochondrion)
   Genes: YALI0F05610g
   KEGG R05616
   Note: Reaction included due to orthology and bidirectional BLAST with S. cerevisiae gene, added by getModelFromHomology

6. S-adenosyl-L-methionine:3-hexaprenyl-4,5-dihydroxylate O-methyltransferase, EC 1.14.13.-, 2.1.1.114, 2.1.1.201, 2.1.1.64, 2.7.-.-
   3-hexaprenyl-4,5-dihydroxybenzoic acid + S-adenosyl-L-methionine → 3-hexaprenyl-4-hydroxy-5-methoxybenzoic acid + H+ + S-adenosyl-L-homocysteine  (mitochondrion)
   Genes: YALI0F27247g and YALI0B15664g and YALI0A09042g and YALI0F27313g and YALI0C18205g and YALI0B15884g and YALI0E15224g
   Evidence: PMID 15792955
   KEGG R04711
   Note: Reaction included due to orthology and bidirectional BLAST with S. cerevisiae gene, added by getModelFromHomology, manual curated grRules

7. 2-aminoadipate transaminase, EC 2.6.1.39, 2.6.1.57, 2.6.1.7
   2-oxoadipic acid + L-glutamate ⇌ 2-oxoglutarate + L-2-aminoadipate  (cytoplasm)
   Genes: YALI0E08360g or YALI0E20977g or YALI0E28787g
   Evidence: PMID 10714900, 19342587
   KEGG R01939
   Note: Reaction included due to orthology and bidirectional BLAST with S. cerevisiae gene, added by getModelFromHomology

8. phenylalanine transaminase, EC 2.6.1.39, 2.6.1.57
   2-oxoglutarate + L-phenylalanine ⇌ keto-phenylpyruvate + L-glutamate  (cytoplasm)
   Genes: YALI0E20977g
   Evidence: PMID 9491082, 9491083
   KEGG R00694
   Note: Reaction included due to orthology and bidirectional BLAST with S. cerevisiae gene, added by getModelFromHomology

9. tyrosine transaminase, EC 2.6.1.39, 2.6.1.57
   3-(4-hydroxyphenyl)pyruvate + L-glutamate ⇌ 2-oxoglutarate + L-tyrosine  (cytoplasm)
   Genes: YALI0E20977g
   Evidence: PMID 9491082, 9491083
   KEGG R00734
   Note: Reaction included due to orthology and bidirectional BLAST with S. cerevisiae gene, added by getModelFromHomology

10. tryptophan transaminase, EC 2.6.1.39, 2.6.1.57
   2-oxoglutarate + L-tryptophan → indole-3-pyruvate + L-glutamate  (cytoplasm)
   Genes: YALI0E20977g
   Evidence: PMID 9491082, 9491083
   KEGG R00684
   Note: Reaction included due to orthology and bidirectional BLAST with S. cerevisiae gene, added by getModelFromHomology

Subsystem: Ubiquinone and other terpenoid-quinone biosynthesis